One subsystem of MAGs_co_8030 (ParkinsonLab/ChickenGIT_modeling), a genome-scale metabolic model of an organism or community that the file does not name: 4 reactions and 1 gene.

- H+ + NADH + (5beta,7alpha,12alpha)-7,12-dihydroxy-3-oxocholan-24-oate <=> NAD + (3beta,5beta,7alpha,12alpha)-3,7,12-trihydroxycholan-24-oate in the cytosol. 3beta-hydroxysteroid dehydrogenase (EC 1.1.1.391), encoded by MAGs_co_8030_fna65_3212_2412.
- NAD + Isolithocholate <=> H+ + NADH + 3-Oxo-5beta-cholanate in the cytosol. 3beta-hydroxycholanate 3-dehydrogenase (NAD+) forming isoLCA (EC 1.1.1.391), encoded by MAGs_co_8030_fna65_3212_2412.
- NAD + 3beta,12alpha-dihydroxy-5beta-cholan-24-oate <=> H+ + NADH + (5beta,12alpha)-12-hydroxy-3-oxocholan-24-oate in the cytosol. 3beta-hydroxycholanate 3-dehydrogenase (NAD+) forming isoDCA (EC 1.1.1.391), encoded by MAGs_co_8030_fna65_3212_2412.
- H+ [cytosol] + NADH [cytosol] + (5beta,7alpha,12alpha)-7,12-dihydroxy-3-oxocholan-24-oate [extracellular space] <=> NAD [cytosol] + (3beta,5beta,7alpha,12alpha)-3,7,12-trihydroxycholan-24-oate [extracellular space]. 3-beta hydroxysteroid dehydrogenase, NAD+ dependent (EC 1.1.1.391), encoded by MAGs_co_8030_fna65_3212_2412.

Subsystem: bile acids 3-O-epimerization